KBase model GCF_000225325.1: Purine metabolism
Organism: Fructilactobacillus sanfranciscensis TMW 1.1304
40 reactions and 30 genes.
The model file names no subsystems; reactions are grouped by the subsystem or pathway that their identifiers have in BiGG, VMH, KEGG or MetaCyc, so a group may be only a fragment of its pathway.

reaction | equation | compartment | EC | gene rule | PMID
ATP:AMP phosphotransferase | ATP + AMP + H+ <-> 2 ADP | cytosol | 2.7.4.3 | LSA_RS05605 | -
1-(5-Phospho-D-ribosyl)-5-amino-4-imidazolecarboxylate carboxy-lyase | H+ + 5'-Phosphoribosyl-4-carboxy-5-aminoimidazole -> CO2 + AIR | cytosol | 4.1.1.21 | LSA_RS05510 or LSA_RS05510 | -
rxn04457 | 5-Hydroxy-2-oxo-4-ureido-2,5-dihydro-1H-imidazole-5-carboxylate -> CO2 + (R)-Allantoin | cytosol | - | - | -
Adenosine ribohydrolase | H2O + Adenosine <-> D-Ribose + Adenine | cytosol | 3.2.2.1, 3.2.2.7, 3.2.2.8 | LSA_RS01210 and LSA_RS01750 | -
Xanthosine ribohydrolase | H2O + Xanthosine <-> D-Ribose + XAN | cytosol | 3.2.2.1, 3.2.2.8 | LSA_RS01210 and LSA_RS01750 | -
Inosine ribohydrolase | H2O + Inosine <-> D-Ribose + HYXN | cytosol | 3.2.2.1, 3.2.2.2, 3.2.2.8 | LSA_RS01210 and LSA_RS01750 | -
Guanosine ribohydrolase | H2O + Guanosine <-> D-Ribose + Guanine | cytosol | 3.2.2.1, 3.2.2.8 | LSA_RS01210 and LSA_RS01750 | -
GMP:diphosphate 5-phospho-alpha-D-ribosyltransferase | PRPP + Guanine -> PPi + H+ + GMP | cytosol | 2.4.2.22, 2.4.2.7, 2.4.2.8 | LSA_RS02090 | -
inosine-5'-phosphate:NADP+ oxidoreductase (aminating) | NADPH + 2 H+ + GMP -> NADP + NH3 + IMP | cytosol | 1.6.6.8, 1.7.1.7 | LSA_RS06460 | -
IMP:L-aspartate ligase (GDP-forming) | GTP + L-Aspartate + IMP -> Phosphate + GDP + 2 H+ + Adenylosuccinate | cytosol | 6.3.4.4 | LSA_RS06080 | -
N6-(1,2-dicarboxyethyl)AMP AMP-lyase (fumarate-forming) | Adenylosuccinate <-> AMP + Fumarate | cytosol | 4.3.2.2 | LSA_RS02820 | -
1-(5'-Phosphoribosyl)-5-amino-4-(N-succinocarboxamide)-imidazole AMP-lyase | SAICAR <-> H+ + Fumarate + AICAR | cytosol | 4.3.2.2 | LSA_RS02820 | -
IMP:NAD+ oxidoreductase | H2O + NAD + IMP <-> NADH + H+ + XMP | cytosol | 1.1.1.205 | LSA_RS00905 | -
Xanthosine-5'-phosphate:L-glutamine amido-ligase (AMP-forming) | H2O + ATP + L-Glutamine + XMP -> PPi + AMP + L-Glutamate + 3 H+ + GMP | cytosol | 6.3.5.2 | LSA_RS00900 | -
ATP:GMP phosphotransferase | ATP + H+ + GMP <-> ADP + GDP | cytosol | 2.7.4.8 | LSA_RS01510 and LSA_RS03265 | -
Guanine aminohydrolase | H2O + H+ + Guanine -> NH3 + XAN | cytosol | 3.5.4.3 | LSA_RS06580 | -
XMP:pyrophosphate phosphoribosyltransferase | PRPP + XAN -> PPi + H+ + XMP | cytosol | 2.4.2.22, 2.4.2.8 | LSA_RS02090 or LSA_RS05740 | -
IMP:diphosphate phospho-D-ribosyltransferase | PRPP + HYXN -> PPi + H+ + IMP | cytosol | 2.4.2.8 | LSA_RS02090 | -
Adenine aminohydrolase | H2O + H+ + Adenine -> NH3 + HYXN | cytosol | 3.5.4.2 | LSA_RS07115 | -
AMP:diphosphate phospho-D-ribosyltransferase | PRPP + Adenine -> PPi + AMP + H+ | cytosol | 2.4.2.7, 2.4.2.8 | LSA_RS04730 | -
dGTP triphosphohydrolase | H2O + dGTP <-> Deoxyguanosine + Triphosphate | cytosol | 3.1.5.1 | LSA_RS01975 | -
ATP:deoxyguanosine 5'-phosphotransferase | ATP + Deoxyguanosine <-> ADP + H+ + dGMP | cytosol | 2.7.1.113 | LSA_RS05850 and LSA_RS04115 | -
ATP:(d)GMP phosphotransferase | ATP + H+ + dGMP <-> ADP + dGDP | cytosol | 2.7.4.12, 2.7.4.8 | LSA_RS01510 and LSA_RS03265 | -
ADPribose ribophosphohydrolase | H2O + ADPribose -> AMP + 2 H+ + ribose-5-phosphate | cytosol | 3.6.1.-, 3.6.1.13, 3.6.1.21 | LSA_RS04960 | -
ATP:deoxyadenosine 5'-phosphotransferase | ATP + Deoxyadenosine <-> ADP + H+ + dAMP | cytosol | 2.7.1.76 | LSA_RS05850 and LSA_RS04115 | -
ATP:dAMP phosphotransferase | ATP + H+ + dAMP <-> ADP + dADP | cytosol | 2.7.4.11, 2.7.4.3 | LSA_RS05605 | -
2'-Deoxyadenosine 5'-diphosphate:oxidized-thioredoxin 2'-oxidoreductase | ADP + trdrd -> H2O + dADP + trdox | cytosol | 1.17.4.1 | LSA_RS02330 and LSA_RS02325 and LSA_RS01000 | -
ATP:GTP 3'-diphosphotransferase | ATP + GTP <-> AMP + 2 H+ + Guanosine 5'-triphosphate,3'-diphosphate | cytosol | 2.7.6.5 | LSA_RS03875 or LSA_RS05075 | -
2',3'-Cyclic AMP 3'-nucleotidohydrolase | H2O + 2',3'-Cyclic AMP -> H+ + 3'-AMP | cytosol | 3.1.4.16 | LSA_RS00190 and LSA_RS01180 | -
2',3'-Cyclic GMP 3'-nucleotidohydrolase | H2O + 2',3'-Cyclic GMP -> H+ + Gp | cytosol | 3.1.4.16 | LSA_RS00190 and LSA_RS01180 | -
2'-Deoxyguanosine 5'-diphosphate:oxidized-thioredoxin 2'-oxidoreductase | GDP + trdrd -> H2O + dGDP + trdox | cytosol | 1.17.4.1 | LSA_RS02325 and LSA_RS01000 and LSA_RS02330 | -
Deoxyadenosine aminohydrolase | H2O + H+ + Deoxyadenosine -> NH3 + Deoxyinosine | cytosol | 3.5.4.4 | LSA_RS07105 and LSA_RS01495 | -
Adenosine aminohydrolase | H2O + H+ + Adenosine -> NH3 + Inosine | cytosol | 3.5.4.4 | LSA_RS07105 and LSA_RS01495 | -
(S)-ureidoglycolate amidohydrolase (decarboxylating) | CO2 + 2 NH3 + Glyoxalate -> H2O + 2 H+ + Ureidoglycolate | cytosol | 3.5.1.116, 3.5.3.19 | - | -
5-phosphoribosylamine:diphosphate phospho-alpha-D-ribosyltransferase (glutamate-amidating) | H2O + L-Glutamine + PRPP -> PPi + L-Glutamate + H+ + 5-Phosphoribosylamine | cytosol | 2.4.2.14 | - | -
5-Phospho-D-ribosylamine:glycine ligase (ADP-forming) | ATP + Glycine + 5-Phosphoribosylamine -> ADP + Phosphate + H+ + GAR | cytosol | 6.3.4.13 | LSA_RS02810 | -
10-Formyltetrahydrofolate:5'-phosphoribosylglycinamide formyltransferase | 10-Formyltetrahydrofolate + GAR -> H+ + Tetrahydrofolate + N-Formyl-GAR | cytosol | 2.1.2.2 | - | -
5'-Phosphoribosylformylglycinamide:L-glutamine amido-ligase (ADP-forming) | H2O + ATP + L-Glutamine + N-Formyl-GAR -> ADP + Phosphate + L-Glutamate + H+ + 5'-Phosphoribosylformylglycinamidine | cytosol | 6.3.5.3 | - | -
2-(Formamido)-N1-(5-phosphoribosyl)acetamidine cyclo-ligase (ADP-forming) | ATP + 5'-Phosphoribosylformylglycinamidine -> ADP + Phosphate + H+ + AIR | cytosol | 6.3.3.1 | - | -
xanthine:NAD+ oxidoreductase | NADH + H+ + Urate -> H2O + NAD + XAN | cytosol | 1.1.1.204, 1.17.1.4 | - | -